Pyrimidine metabolism in Homo sapiens
Subsystem of blankName (saracardoso/Metabolic_Models), a genome-scale metabolic model of Homo sapiens. It holds 73 reactions and 75 genes.

- ADP + CTP <=> ATP + CDP in the mitochondria. MAR04030 (EC 2.7.4.6), encoded by NME1-NME2 or NME3 or NME4 or NME5 or NME7 or NME6 or NME1 or NME2. PMID 132087.
- ADP + dCTP => ATP + dCDP in the cytosol. MAR04670 (EC 2.7.4.6), encoded by NME1-NME2 or NME3 or NME4 or NME5 or NME7 or NME6 or NME1 or NME2. PMID 11768308, 2546816, 2832402. Closed in the default model.
- ADP + dCDP <=> ATP + dCMP in the cytosol. MAR04512 (EC 2.7.4.14), encoded by CMPK1. PMID 10462544, 11912132.
- dCMP + H2O => deoxycytidine + Pi in the cytosol. MAR04510 (EC 3.1.3.5), encoded by ACP3 or NT5C2 or NT5C1A or NT5C3A or NT5C or NT5E or NT5C3B or RBAK or NT5C1B or NT5M or NT5C1B-RDH14. PMID 11690631, 17405878, 6284244, 7999131. Closed in the default model.
- ATP + deoxycytidine => ADP + dCMP + H+ in the cytosol. MAR04513 (EC 2.7.1.74), encoded by DCK. PMID 12036920, 1657002, 213049, 8399394, 9342341, 9593124.
- deoxycytidine + H2O => deoxyuridine + NH3 in the cytosol. MAR04514 (EC 3.5.4.14), encoded by AICDA or CDA. Closed in the default model.
- deoxyuridine + dGTP => dGDP + dUMP + H+ in the cytosol. MAR06623 (EC 2.7.1.21), encoded by TK1. PMID 11812127. Closed in the default model.
- dUMP + H2O => deoxyuridine + Pi in the cytosol. MAR04642 (EC 3.1.3.-), encoded by NT5C or NT5M.
- 5,10-methylene-THF + dUMP <=> dihydrofolate + dTMP in the cytosol. MAR04644 (EC 2.1.1.45), encoded by TYMS. PMID 15375535, 15992031, 34155, 3567221, 8621617.
- dTMP + H2O => Pi + thymidine in the cytosol. MAR04056 (EC 3.1.3.5, 3.1.3.35), encoded by ACP3 or NT5C2 or NT5C1A or NT5C3A or NT5C or NT5E or NT5C3B or RBAK or NT5C1B or NT5M or NT5C1B-RDH14. PMID 14235544, 15262124, 15990964. Closed in the default model.
- 2-deoxy-D-ribose-1-phosphate + thymine <=> Pi + thymidine in the cytosol. MAR04485 (EC 2.4.2.1, 2.4.2.4), encoded by TYMP or PNP. PMID 15262124, 15990964.
- ADP + dTDP <=> ATP + dTMP in the cytosol. MAR04637 (EC 2.7.4.12, 2.7.4.9), encoded by DTYMK. PMID 8845311.
- ATP + dUDP => ADP + dUTP in the mitochondria. MAR04675 (EC 2.7.4.6), encoded by NME1-NME2 or NME3 or NME4 or NME5 or NME7 or NME6 or NME1 or NME2. PMID 132087. Closed in the default model.
- dUTP + H2O => dUMP + H+ + PPi in the mitochondria. MAR04643 (EC 3.6.1.23, 3.6.1.19), encoded by ITPA or DUT. PMID 8631816.
- dUTP + H2O + oxidized thioredoxin <=> thioredoxin + UTP in the mitochondria. MAR06621 (EC 1.17.4.1), encoded by (RRM2B and TXN2 and RRM1 and RRM2) or (RRM2B and TXN and RRM1 and RRM2). PMID 6997299, 8483833.
- thioredoxin + UTP <=> dUTP + H2O + oxidized thioredoxin in the mitochondria. Ribonucleoside-Diphosphate Reductase (EC 1.17.4.1), no gene assigned. PMID 6997299, 8483833.
- dADP + dTTP => dATP + dTDP in the mitochondria. MAR06615 (EC 2.7.4.6), encoded by NME1-NME2 or NME3 or NME4 or NME5 or NME7 or NME6 or NME1 or NME2. PMID 3026468. Closed in the default model.
- dADP + dTDP <=> dATP + dTMP in the mitochondria. MAR06612 (EC 2.7.4.9), encoded by DTYMK. PMID 8024690.
- dTMP + H2O => Pi + thymidine in the mitochondria. MAR04484 (EC 3.1.3.5, 3.1.3.35), encoded by ACP3 or NT5C2 or NT5C1A or NT5C3A or NT5C or NT5E or NT5C3B or RBAK or NT5C1B or NT5M or NT5C1B-RDH14. PMID 14235544, 15262124, 15990964. Closed in the default model.
- ATP + dTMP => ADP + dTDP in the mitochondria. DTMP Kinase in Mitochondria, encoded by DTYMK. PMID 17403938.
- dADP + dTTP => dATP + dTDP in the nucleus. MAR06616 (EC 2.7.4.6), encoded by NME1-NME2 or NME3 or NME4 or NME5 or NME7 or NME6 or NME1 or NME2. PMID 3026468. Closed in the default model.
- 2-methyl-3-oxopropanoate + alanine => D-3-amino-isobutanoate + pyruvate in the mitochondria. MAR03793 (EC 2.6.1.40), encoded by AGXT2. PMID 5773299. Closed in the default model.
- H+ + NADPH + oxidized thioredoxin => NADP+ + thioredoxin in the cytosol. MAR03931 (EC 1.8.1.9), encoded by TXNRD2 or TXNRD3 or TXNRD1. PMID 10462449, 11060283, 15110392.
- ADP + UDP <=> ATP + UMP in the cytosol. MAR04008 (EC 2.7.4.14, 2.7.4.4), encoded by CMPK1. PMID 10462544, 11912132, 132087, 7581800, 8867780.
- H2O + UMP => Pi + uridine in the cytosol. MAR03970 (EC 3.1.3.5), encoded by NT5C2 or NT5C1A or NT5C3A or NT5C or NT5E or NT5C3B or NT5C1B or NT5M or NT5C1B-RDH14. Closed in the default model.
- ITP + uridine => H+ + IDP + UMP in the cytosol. MAR03969 (EC 2.7.1.48), encoded by UCK1 or UCK2. Closed in the default model.
- Pi + uridine => ribose-1-phosphate + uracil in the cytosol. MAR04579 (EC 2.4.2.3), encoded by UPP2 or UPP1. PMID 8339277. Closed in the default model.
- PRPP + uracil => PPi + UMP in the cytosol. MAR04343 (EC 2.4.2.9), encoded by UPRT.
- 5,6-Dihydrouracil + NADP+ <=> H+ + NADPH + uracil in the cytosol. MAR04345 (EC 1.3.1.2), encoded by DPYD. PMID 15450176, 8429016.
- ATP + uridine => ADP + H+ + UMP in the cytosol. MAR05299 (EC 2.7.1.48), encoded by UCK1 or UCK2 or UCKL1. PMID 11306702, 9923963. Closed in the default model.
- dUTP + uridine => dUDP + H+ + UMP in the cytosol. MAR05352 (EC 2.7.1.48), encoded by UCK1 or UCK2 or UCKL1. PMID 11306702, 11494055, 64250, 9923963. Closed in the default model.
- 2 ATP + glutamine + H2O + HCO3- => 2 ADP + carbamoyl-phosphate + glutamate + 2 H+ + Pi in the cytosol. MAR04034 (EC 6.3.5.5), encoded by CAD. PMID 2472341, 29209, 8089153.
- H+ + orotidine-5-phosphate => CO2 + UMP in the cytosol. MAR04036 (EC 4.1.1.23), encoded by UMPS. PMID 856170, 8631878, 9042911.
- H2O + UDP => H+ + Pi + UMP in the endoplasmic reticulum. MAR04059 (EC 3.6.1.5, 3.6.1.6), encoded by ENTPD2 or ENTPD1 or ENTPD3 or CANT1 or ENTPD5 or ENTPD8 or ENTPD4 or ENTPD6. PMID 10858452.
- H2O + UDP => H+ + Pi + UMP in the extracellular. MAR04060 (EC 3.6.1.5, 3.6.1.6), encoded by ENTPD2 or ENTPD1 or ENTPD3 or CANT1 or ENTPD5 or ENTPD8 or ENTPD4 or ENTPD6. PMID 10858452. Closed in the default model.
- H2O + UDP-glucose => glucose-1-phosphate + 2 H+ + UMP in the cytosol. MAR04127 (EC 3.6.1.8, 3.6.1.9, 3.6.1.45), encoded by ENPP3 or NUDT14 or ENPP1. PMID 11579996, 11946484, 12429023, 12846830, 1315502, 2822037, 2848456, 3001038, 4403504, 7532398, 7860751, 8001561. Closed in the default model.
- CMP + H2O => cytidine + Pi in the cytosol. MAR04177 (EC 3.1.3.5), encoded by ACP3 or NT5C2 or NT5C1A or NT5C3A or NT5C or NT5E or NT5C3B or RBAK or NT5C1B or NT5M or NT5C1B-RDH14. PMID 7479738. Closed in the default model.
- cytidine + GTP => CMP + GDP + H+ in the cytosol. MAR04182 (EC 2.7.1.-), encoded by FAM20B or FN3KRP or NOL9 or FN3K or FGGY. Closed in the default model.
- cytidine + H2O => NH3 + uridine in the cytosol. MAR04580 (EC 3.5.4.5), encoded by AICDA or CDA or APOBEC4. PMID 17066440, 17560270, 17640070, 17672864, 18306229. Closed in the default model.
- cytidine + dUTP => CMP + dUDP + H+ in the cytosol. MAR04676 (EC 2.7.1.48), encoded by UCK1 or UCK2 or UCKL1. PMID 11306702, 9923963. Closed in the default model.
- CMP + H2O => cytidine + Pi in the extracellular. MAR04179 (EC 3.1.3.5), encoded by ACP3 or NT5C2 or NT5C1A or NT5C3A or NT5C or NT5E or NT5C3B or RBAK or NT5C1B or NT5M or NT5C1B-RDH14. PMID 7479738. Closed in the default model.
- CTP + H2O => CDP + H+ + Pi in the extracellular. MAR04192 (EC 3.6.1.5), encoded by ENTPD1 or ENTPD3 or ENTPD8. PMID 15652174, 16752921, 17095758.
- CDP + H2O => CMP + H+ + Pi in the extracellular. MAR04183 (EC 3.6.1.5), encoded by ENTPD1 or ENTPD3 or ENTPD8. PMID 15652174, 16752921, 17095758. Closed in the default model.
- H+ + PEP + UDP => pyruvate + UTP in the cytosol. MAR04210 (EC 2.7.1.40), encoded by PKM or PKLR. PMID 1009117, 7154942.
- dTDP + H+ + PEP <=> dTTP + pyruvate in the cytosol. MAR06627 (EC 2.7.1.40), encoded by PKM or PKLR. PMID 8967971, 10585400.
- dADP + dTTP => dATP + dTDP in the cytosol. MAR06614 (EC 2.7.4.6), encoded by NME1-NME2 or NME3 or NME4 or NME5 or NME7 or NME6 or NME1 or NME2. PMID 3026468. Closed in the default model.
- ADP + dTTP => ATP + dTDP in the cytosol. MAR04635 (EC 2.7.4.6), encoded by NME1-NME2 or NME3 or NME4 or NME5 or NME7 or NME6 or NME1 or NME2. PMID 132087. Closed in the default model.
- ADP + UTP => ATP + UDP in the cytosol. MAR04006 (EC 2.7.4.6), encoded by NME1-NME2 or NME3 or NME4 or NME5 or NME7 or NME6 or NME1 or NME2. PMID 132087. Closed in the default model.
- ATP + NH3 + UTP => ADP + CTP + H+ + Pi in the cytosol. MAR04032 (EC 6.3.4.2), encoded by CTPS2 or CTPS1. PMID 10064135, 7695960, 8365402, 932036.
- ADP + CTP => ATP + CDP in the cytosol. MAR04028 (EC 2.7.4.6), encoded by NME1-NME2 or NME3 or NME4 or NME5 or NME7 or NME6 or NME1 or NME2. PMID 132087. Closed in the default model.
- ATP + glutamine + H2O + UTP => ADP + CTP + glutamate + 2 H+ + Pi in the cytosol. MAR04194 (EC 6.3.4.2), encoded by CTPS2 or CTPS1. PMID 16820675, 932036. Closed in the default model.
- H2O + UTP => H+ + PPi + UMP in the extracellular. MAR04211 (EC 3.6.1.19), encoded by ITPA. PMID 15652174, 16752921, 17095758.
- 5,6-Dihydrouracil + H2O => 3-ureidopropionate + H+ in the cytosol. MAR04346 (EC 3.5.2.2), encoded by DPYSL2 or DPYSL3 or DPYS. PMID 2827580. Closed in the default model.
- H+ + NADH + thymine => dihydrothymine + NAD+ in the cytosol. MAR04470 (EC 1.3.1.2), encoded by DPYD. PMID 1260500, 8615641.
- dihydrothymine + H2O => 3-ureidoisobutyrate + H+ in the cytosol. MAR04736 (EC 3.5.2.2), encoded by DPYS. PMID 17065093. Closed in the default model.
- 3-ureidoisobutyrate + H+ + H2O => CO2 + D-3-amino-isobutanoate + NH3 in the cytosol. MAR04819 (EC 3.5.1.6), encoded by UPB1. PMID 10542323, 3678231. Closed in the default model.
- 3-ureidoisobutyrate + 2 H+ + H2O => CO2 + D-3-amino-isobutanoate + NH4+ in the cytosol. Beta-Ureidopropionase (D-3-Amino-Isobutanoate Forming) (EC 3.5.1.6), encoded by UPB1. PMID 11508704, 5773299. Closed in the default model.
- H+ + NADH + thymine => dihydrothymine + NAD+ in the mitochondria. MAR04471 (EC 1.3.1.2), encoded by DPYD. PMID 1260500, 8615641.
- H+ + NADPH + thymine => dihydrothymine + NADP+ in the cytosol. MAR04472 (EC 1.3.1.2), encoded by DPYD. PMID 15450176.
- orotidine-5-phosphate + PPi <=> orotate + PRPP in the cytosol. MAR04577 (EC 2.4.2.10), encoded by UMPS. PMID 6338005.
- (S)-dihydroorotate [cytosol] + ubiquinone [mitochondria] <=> orotate [cytosol] + ubiquinol [mitochondria]. MAR04575 (EC 1.3.5.2, 1.3.1.14), encoded by DHODH. PMID 184741, 199900, 216313, 2540819, 3733756, 6186531, 7196415, 8925840, 9179295.
- (S)-dihydroorotate + H2O => H+ + N-carbamoyl-L-aspartate in the cytosol. MAR04608 (EC 3.5.2.3), encoded by CAD. PMID 2903106, 4831620. Closed in the default model.
- H+ + N-carbamoyl-L-aspartate + Pi => aspartate + carbamoyl-phosphate in the cytosol. MAR04050 (EC 2.1.3.2), encoded by CAD. PMID 13319326, 29209. Closed in the default model.
- dCTP + H2O => dUTP + NH3 in the cytosol. MAR04672 (EC 3.5.4.13), no gene assigned. Closed in the default model.
- ADP + dUTP => ATP + dUDP in the cytosol. MAR04673 (EC 2.7.4.6), encoded by NME1-NME2 or NME3 or NME4 or NME5 or NME7 or NME6 or NME1 or NME2. PMID 132087. Closed in the default model.
- dUTP + H2O => dUMP + H+ + PPi in the cytosol. DUTP Diphosphatase, no gene assigned. Closed in the default model.
- thioredoxin + UTP => dUTP + H2O + oxidized thioredoxin in the nucleus. MAR06622 (EC 1.17.4.1), encoded by (RRM2B and TXN2 and RRM1 and RRM2) or (RRM2B and TXN and RRM1 and RRM2). PMID 6997299, 8483833.
- deoxyuridine + dGTP => dGDP + dUMP + H+ in the mitochondria. MAR06624 (EC 2.7.1.21), encoded by TK2. PMID 11812127.
- 2-deoxy-D-ribose-1-phosphate + H2O => deoxyribose + Pi in the cytosol. MAR08072, no gene assigned. Closed in the default model.
- cytosine + H2O => NH3 + uracil in the cytosol. MAR08637, no gene assigned.
- H2O + dGTP <=> H+ + PPi + dGMP in the extracellular. 2-Deoxyguanosine 5-Triphosphate Pyrophosphohydrolase (EC 3.6.1.19), encoded by ITPA. PMID 15652174, 16752921, 17095758.
- H2O + dTTP => H+ + Pi + dTDP in the extracellular. DTTP Nucleotidohydrolase (EC 3.6.1.39), encoded by ENTPD1 or ENTPD3 or ENTPD8. PMID 1320895, 6097526, 6297538. Closed in the default model.
- H2O + dTDP => H+ + Pi + dTMP in the extracellular. DTDP Diphosphohydrolase (EC 3.6.1.5), encoded by ENTPD1 or ENTPD3 or ENTPD8. PMID 15652174, 16752921, 17095758. Closed in the default model.